SRR9220508.asm1 (Gibbons-Lab/2021_microbiome_course_data): penicillin breakdown
Organism: an organism or community that the file does not name
3 reactions and 4 genes.
The model file names no subsystems; reactions are grouped by the subsystem or pathway that their identifiers have in BiGG, VMH, KEGG or MetaCyc, so a group may be only a fragment of its pathway.

- 6 Aminopenicillanic acid [extracellular space] <-> 6 Aminopenicillanic acid [periplasm]. 6 aminopenicillanic acid transport via outer membrane porin, encoded by k141_111_37 or k141_144_10 or k141_153_12 or k141_166_34. MetaNetX MNXR95094.
- H2O + Penicillin G C16H18N2O4S <-> 6 Aminopenicillanic acid + Phenylacetic acid in the periplasm. Penicillin Amidase (EC 3.5.1.11), no gene assigned. KEGG R04103; MetaNetX MNXR102481.
- Penicillin G C16H18N2O4S [extracellular space] <-> Penicillin G C16H18N2O4S [periplasm]. Penicillin transport via outer membrane porin, encoded by k141_111_37 or k141_144_10 or k141_153_12 or k141_166_34. MetaNetX MNXR102484.

Genes: k141_111_37, k141_144_10, k141_153_12, k141_166_34